M_xanthus_model_V5 (BondonMickael/M_xanthus-E_coli-Predation): Biotin metabolism
Organism: an organism or community that the file does not name
6 reactions and 4 genes.
The model file names no subsystems; reactions are grouped by the subsystem or pathway that their identifiers have in BiGG, VMH, KEGG or MetaCyc, so a group may be only a fragment of its pathway.

1. Biotin:CoA ligase (AMP-forming), EC 6.2.1.11, 6.3.4.11, 6.3.4.9, 6.3.4.10, 6.3.4.15
   ATP + BIOT + H+ -> Biotinyl-5-AMP + PPi  (cytosol)
   Genes: MXAN_4152

2. Biotinyl-5'-AMP:apo-[carboxylase] ligase (AMP-forming), EC 6.3.4.11, 6.3.4.15, 6.3.4.9, 6.3.4.10
   Apo-[carboxylase] + Biotinyl-5-AMP <-> AMP + Holo-[carboxylase] + H+  (cytosol)
   Genes: MXAN_4152

3. 6-Carboxyhexanoyl-CoA:L-alanine C-carboxyhexanoyltransferase (decarboxylating) [c], EC 2.3.1.47
   L-Alanine + H+ + Pimeloyl-CoA -> 8-Amino-7-oxononanoate + CO2 + CoA  (cytosol)
   Genes: MXAN_1258

4. S-Adenosyl-L-methionine:8-amino-7-oxononanoate aminotransferase, EC 2.6.1.62
   8-Amino-7-oxononanoate + S-Adenosyl-L-methionine <-> S-Adenosyl-4-methylthio-2-oxobutanoate + 7-8-Diaminononanoate  (cytosol)
   Genes: MXAN_0318

5. 7,8-Diaminononanoate:carbon-dioxide cyclo-ligase, EC 6.3.3.3
   ATP + CO2 + 7-8-Diaminononanoate -> ADP + Dethiobiotin + 3 H+ + Phosphate  (cytosol)
   Genes: MXAN_1259

6. RXN-11484, EC 2.3.1.47
   Pimelyl-[acyl-carrier protein] + L-Alanine -> 8-Amino-7-oxononanoate + ACP + CO2  (cytosol)
   Genes: MXAN_1258